One subsystem of ecModel_batch (SysBioChalmers/EnzymeConstrained_humanModels), a genome-scale metabolic model of Homo sapiens: 314 reactions and 27 genes (part 1 of 3).

- 13-carboxy-gamma-tocotrienol + ATP + CoA + 3 H+ + H2O + NAD+ + O2 → 11-carboxy-gamma-tocotrienol + AMP + H2O2 + NADH + PPi + propanoyl-CoA in the mitochondria. HMR_6447, no gene assigned.
- 11-carboxy-gamma-tocotrienol + ATP + CoA + H+ + H2O + NAD+ + O2 → pmet_HMR_6448 in the mitochondria. (arm), encoded by ACAA1 or HSD17B10 or HADHA or ACOX3 or ACOT7 or ACOT8 or DECR1 or ECHS1 or SLC27A1 or HSD17B4 or HADHB or HADH or SLC27A2 or SLC27A3 or AASDH or ACOX1 or ACSF2 or SLC27A4 or ACAA2 or ECI1 or ACSF3 or ECI2 or AMACR or DECR2.
- 1.8769e-05 prot_P09110 [extracellular] + pmet_HMR_6448 [mitochondria] → 9-carboxy-gamma-tocotrienol [mitochondria] + acetyl-CoA [mitochondria] + AMP [mitochondria] + H2O2 [mitochondria] + NADH [mitochondria] + PPi [mitochondria]. (No1), encoded by ACAA1.
- 9-carboxy-gamma-tocotrienol + ATP + CoA + 3 H+ + H2O + NAD+ + O2 → pmet_HMR_6450 in the mitochondria. (arm), encoded by ACAA1 or HSD17B10 or HADHA or ACOX3 or ACOT7 or ACOT8 or ECHS1 or SLC27A1 or HSD17B4 or HADHB or HADH or SLC27A2 or SLC27A3 or AASDH or ACOX1 or ACSF2 or SLC27A4 or ACAA2 or ACSF3 or AMACR.
- 1.8769e-05 prot_P09110 [extracellular] + pmet_HMR_6450 [mitochondria] → 7-carboxy-gamma-tocotrienol [mitochondria] + AMP [mitochondria] + H2O2 [mitochondria] + NADH [mitochondria] + PPi [mitochondria] + propanoyl-CoA [mitochondria]. (No1), encoded by ACAA1.
- 7-carboxy-gamma-tocotrienol + ATP + CoA + 3 H+ + H2O + NAD+ + O2 → pmet_HMR_6451 in the mitochondria. (arm), encoded by ACAA1 or HSD17B10 or HADHA or ACOX3 or ACOT7 or ACOT8 or DECR1 or ECHS1 or SLC27A1 or HSD17B4 or HADHB or HADH or SLC27A2 or SLC27A3 or AASDH or ACOX1 or ACSF2 or SLC27A4 or ACAA2 or ECI1 or ACSF3 or ECI2 or AMACR or DECR2.
- 1.8769e-05 prot_P09110 [extracellular] + pmet_HMR_6451 [mitochondria] → 5-carboxy-gamma-chromanol [mitochondria] + acetyl-CoA [mitochondria] + AMP [mitochondria] + H2O2 [mitochondria] + NADH [mitochondria] + PPi [mitochondria]. (No1), encoded by ACAA1.
- 5-carboxy-gamma-chromanol + ATP + CoA + H+ + H2O + NAD+ + O2 → pmet_HMR_6453 in the mitochondria. (arm), encoded by ACAA1 or HSD17B10 or HADHA or ACOX3 or ACOT7 or ACOT8 or ECHS1 or SLC27A1 or HSD17B4 or HADHB or HADH or SLC27A2 or SLC27A3 or AASDH or ACOX1 or ACSF2 or SLC27A4 or ACAA2 or ACSF3 or AMACR.
- 1.8769e-05 prot_P09110 [extracellular] + pmet_HMR_6453 [mitochondria] → AMP [mitochondria] + gamma-carboxyethyl-hydroxychroman [mitochondria] + H2O2 [mitochondria] + NADH [mitochondria] + PPi [mitochondria] + propanoyl-CoA [mitochondria]. (No1), encoded by ACAA1.
- 1.5288e-07 prot_Q99714 [extracellular] + pmet_HMR_6453 [mitochondria] → AMP [mitochondria] + gamma-carboxyethyl-hydroxychroman [mitochondria] + H2O2 [mitochondria] + NADH [mitochondria] + PPi [mitochondria] + propanoyl-CoA [mitochondria]. (No2), encoded by HSD17B10.
- 2.3837e-06 prot_P40939 [extracellular] + pmet_HMR_6453 [mitochondria] → AMP [mitochondria] + gamma-carboxyethyl-hydroxychroman [mitochondria] + H2O2 [mitochondria] + NADH [mitochondria] + PPi [mitochondria] + propanoyl-CoA [mitochondria]. (No3), encoded by HADHA.
- 12.8601 prot_O15254 [extracellular] + pmet_HMR_6453 [mitochondria] → AMP [mitochondria] + gamma-carboxyethyl-hydroxychroman [mitochondria] + H2O2 [mitochondria] + NADH [mitochondria] + PPi [mitochondria] + propanoyl-CoA [mitochondria]. (No4), encoded by ACOX3.
- 8.4175e-07 prot_O00154 [extracellular] + pmet_HMR_6453 [mitochondria] → AMP [mitochondria] + gamma-carboxyethyl-hydroxychroman [mitochondria] + H2O2 [mitochondria] + NADH [mitochondria] + PPi [mitochondria] + propanoyl-CoA [mitochondria]. (No5), encoded by ACOT7.
- 1.5964e-07 prot_O14734 [extracellular] + pmet_HMR_6453 [mitochondria] → AMP [mitochondria] + gamma-carboxyethyl-hydroxychroman [mitochondria] + H2O2 [mitochondria] + NADH [mitochondria] + PPi [mitochondria] + propanoyl-CoA [mitochondria]. (No6), encoded by ACOT8.
- 4.9017e-08 prot_P30084 [extracellular] + pmet_HMR_6453 [mitochondria] → AMP [mitochondria] + gamma-carboxyethyl-hydroxychroman [mitochondria] + H2O2 [mitochondria] + NADH [mitochondria] + PPi [mitochondria] + propanoyl-CoA [mitochondria]. (No7), encoded by ECHS1.
- 4.6296e-05 prot_Q6PCB7 [extracellular] + pmet_HMR_6453 [mitochondria] → AMP [mitochondria] + gamma-carboxyethyl-hydroxychroman [mitochondria] + H2O2 [mitochondria] + NADH [mitochondria] + PPi [mitochondria] + propanoyl-CoA [mitochondria]. (No8), encoded by SLC27A1.
- 1.4172e-06 prot_P51659 [extracellular] + pmet_HMR_6453 [mitochondria] → AMP [mitochondria] + gamma-carboxyethyl-hydroxychroman [mitochondria] + H2O2 [mitochondria] + NADH [mitochondria] + PPi [mitochondria] + propanoyl-CoA [mitochondria]. (No9), encoded by HSD17B4.
- 1.8769e-05 prot_P55084 [extracellular] + pmet_HMR_6453 [mitochondria] → AMP [mitochondria] + gamma-carboxyethyl-hydroxychroman [mitochondria] + H2O2 [mitochondria] + NADH [mitochondria] + PPi [mitochondria] + propanoyl-CoA [mitochondria]. (No10), encoded by HADHB.
- 1.5288e-07 prot_Q16836 [extracellular] + pmet_HMR_6453 [mitochondria] → AMP [mitochondria] + gamma-carboxyethyl-hydroxychroman [mitochondria] + H2O2 [mitochondria] + NADH [mitochondria] + PPi [mitochondria] + propanoyl-CoA [mitochondria]. (No11), encoded by HADH.
- 0.0095785 prot_O14975 [extracellular] + pmet_HMR_6453 [mitochondria] → AMP [mitochondria] + gamma-carboxyethyl-hydroxychroman [mitochondria] + H2O2 [mitochondria] + NADH [mitochondria] + PPi [mitochondria] + propanoyl-CoA [mitochondria]. (No12), encoded by SLC27A2.
- 4.6296e-05 prot_Q5K4L6 [extracellular] + pmet_HMR_6453 [mitochondria] → AMP [mitochondria] + gamma-carboxyethyl-hydroxychroman [mitochondria] + H2O2 [mitochondria] + NADH [mitochondria] + PPi [mitochondria] + propanoyl-CoA [mitochondria]. (No13), encoded by SLC27A3.
- 4.6296e-05 prot_Q4L235 [extracellular] + pmet_HMR_6453 [mitochondria] → AMP [mitochondria] + gamma-carboxyethyl-hydroxychroman [mitochondria] + H2O2 [mitochondria] + NADH [mitochondria] + PPi [mitochondria] + propanoyl-CoA [mitochondria]. (No14), encoded by AASDH.
- 12.8601 prot_Q15067 [extracellular] + pmet_HMR_6453 [mitochondria] → AMP [mitochondria] + gamma-carboxyethyl-hydroxychroman [mitochondria] + H2O2 [mitochondria] + NADH [mitochondria] + PPi [mitochondria] + propanoyl-CoA [mitochondria]. (No15), encoded by ACOX1.
- 4.6296e-05 prot_Q96CM8 [extracellular] + pmet_HMR_6453 [mitochondria] → AMP [mitochondria] + gamma-carboxyethyl-hydroxychroman [mitochondria] + H2O2 [mitochondria] + NADH [mitochondria] + PPi [mitochondria] + propanoyl-CoA [mitochondria]. (No16), encoded by ACSF2.
- 4.6296e-05 prot_Q6P1M0 [extracellular] + pmet_HMR_6453 [mitochondria] → AMP [mitochondria] + gamma-carboxyethyl-hydroxychroman [mitochondria] + H2O2 [mitochondria] + NADH [mitochondria] + PPi [mitochondria] + propanoyl-CoA [mitochondria]. (No17), encoded by SLC27A4.
- 1.8769e-05 prot_P42765 [extracellular] + pmet_HMR_6453 [mitochondria] → AMP [mitochondria] + gamma-carboxyethyl-hydroxychroman [mitochondria] + H2O2 [mitochondria] + NADH [mitochondria] + PPi [mitochondria] + propanoyl-CoA [mitochondria]. (No18), encoded by ACAA2.
- 4.6296e-05 prot_Q4G176 [extracellular] + pmet_HMR_6453 [mitochondria] → AMP [mitochondria] + gamma-carboxyethyl-hydroxychroman [mitochondria] + H2O2 [mitochondria] + NADH [mitochondria] + PPi [mitochondria] + propanoyl-CoA [mitochondria]. (No19), encoded by ACSF3.
- 4.5612e-06 prot_Q9UHK6 [extracellular] + pmet_HMR_6453 [mitochondria] → AMP [mitochondria] + gamma-carboxyethyl-hydroxychroman [mitochondria] + H2O2 [mitochondria] + NADH [mitochondria] + PPi [mitochondria] + propanoyl-CoA [mitochondria]. (No20), encoded by AMACR.
- 1.5288e-07 prot_Q99714 [extracellular] + pmet_HMR_6451 [mitochondria] → 5-carboxy-gamma-chromanol [mitochondria] + acetyl-CoA [mitochondria] + AMP [mitochondria] + H2O2 [mitochondria] + NADH [mitochondria] + PPi [mitochondria]. (No2), encoded by HSD17B10.
- 2.3837e-06 prot_P40939 [extracellular] + pmet_HMR_6451 [mitochondria] → 5-carboxy-gamma-chromanol [mitochondria] + acetyl-CoA [mitochondria] + AMP [mitochondria] + H2O2 [mitochondria] + NADH [mitochondria] + PPi [mitochondria]. (No3), encoded by HADHA.
- 12.8601 prot_O15254 [extracellular] + pmet_HMR_6451 [mitochondria] → 5-carboxy-gamma-chromanol [mitochondria] + acetyl-CoA [mitochondria] + AMP [mitochondria] + H2O2 [mitochondria] + NADH [mitochondria] + PPi [mitochondria]. (No4), encoded by ACOX3.
- 8.4175e-07 prot_O00154 [extracellular] + pmet_HMR_6451 [mitochondria] → 5-carboxy-gamma-chromanol [mitochondria] + acetyl-CoA [mitochondria] + AMP [mitochondria] + H2O2 [mitochondria] + NADH [mitochondria] + PPi [mitochondria]. (No5), encoded by ACOT7.
- 1.5964e-07 prot_O14734 [extracellular] + pmet_HMR_6451 [mitochondria] → 5-carboxy-gamma-chromanol [mitochondria] + acetyl-CoA [mitochondria] + AMP [mitochondria] + H2O2 [mitochondria] + NADH [mitochondria] + PPi [mitochondria]. (No6), encoded by ACOT8.
- 6.4094e-05 prot_Q16698 [extracellular] + pmet_HMR_6451 [mitochondria] → 5-carboxy-gamma-chromanol [mitochondria] + acetyl-CoA [mitochondria] + AMP [mitochondria] + H2O2 [mitochondria] + NADH [mitochondria] + PPi [mitochondria]. (No7), encoded by DECR1.
- 4.9017e-08 prot_P30084 [extracellular] + pmet_HMR_6451 [mitochondria] → 5-carboxy-gamma-chromanol [mitochondria] + acetyl-CoA [mitochondria] + AMP [mitochondria] + H2O2 [mitochondria] + NADH [mitochondria] + PPi [mitochondria]. (No8), encoded by ECHS1.
- 4.6296e-05 prot_Q6PCB7 [extracellular] + pmet_HMR_6451 [mitochondria] → 5-carboxy-gamma-chromanol [mitochondria] + acetyl-CoA [mitochondria] + AMP [mitochondria] + H2O2 [mitochondria] + NADH [mitochondria] + PPi [mitochondria]. (No9), encoded by SLC27A1.
- 1.4172e-06 prot_P51659 [extracellular] + pmet_HMR_6451 [mitochondria] → 5-carboxy-gamma-chromanol [mitochondria] + acetyl-CoA [mitochondria] + AMP [mitochondria] + H2O2 [mitochondria] + NADH [mitochondria] + PPi [mitochondria]. (No10), encoded by HSD17B4.
- 1.8769e-05 prot_P55084 [extracellular] + pmet_HMR_6451 [mitochondria] → 5-carboxy-gamma-chromanol [mitochondria] + acetyl-CoA [mitochondria] + AMP [mitochondria] + H2O2 [mitochondria] + NADH [mitochondria] + PPi [mitochondria]. (No11), encoded by HADHB.
- 1.5288e-07 prot_Q16836 [extracellular] + pmet_HMR_6451 [mitochondria] → 5-carboxy-gamma-chromanol [mitochondria] + acetyl-CoA [mitochondria] + AMP [mitochondria] + H2O2 [mitochondria] + NADH [mitochondria] + PPi [mitochondria]. (No12), encoded by HADH.
- 0.0095785 prot_O14975 [extracellular] + pmet_HMR_6451 [mitochondria] → 5-carboxy-gamma-chromanol [mitochondria] + acetyl-CoA [mitochondria] + AMP [mitochondria] + H2O2 [mitochondria] + NADH [mitochondria] + PPi [mitochondria]. (No13), encoded by SLC27A2.
- 4.6296e-05 prot_Q5K4L6 [extracellular] + pmet_HMR_6451 [mitochondria] → 5-carboxy-gamma-chromanol [mitochondria] + acetyl-CoA [mitochondria] + AMP [mitochondria] + H2O2 [mitochondria] + NADH [mitochondria] + PPi [mitochondria]. (No14), encoded by SLC27A3.
- 4.6296e-05 prot_Q4L235 [extracellular] + pmet_HMR_6451 [mitochondria] → 5-carboxy-gamma-chromanol [mitochondria] + acetyl-CoA [mitochondria] + AMP [mitochondria] + H2O2 [mitochondria] + NADH [mitochondria] + PPi [mitochondria]. (No15), encoded by AASDH.
- 12.8601 prot_Q15067 [extracellular] + pmet_HMR_6451 [mitochondria] → 5-carboxy-gamma-chromanol [mitochondria] + acetyl-CoA [mitochondria] + AMP [mitochondria] + H2O2 [mitochondria] + NADH [mitochondria] + PPi [mitochondria]. (No16), encoded by ACOX1.
- 4.6296e-05 prot_Q96CM8 [extracellular] + pmet_HMR_6451 [mitochondria] → 5-carboxy-gamma-chromanol [mitochondria] + acetyl-CoA [mitochondria] + AMP [mitochondria] + H2O2 [mitochondria] + NADH [mitochondria] + PPi [mitochondria]. (No17), encoded by ACSF2.
- 4.6296e-05 prot_Q6P1M0 [extracellular] + pmet_HMR_6451 [mitochondria] → 5-carboxy-gamma-chromanol [mitochondria] + acetyl-CoA [mitochondria] + AMP [mitochondria] + H2O2 [mitochondria] + NADH [mitochondria] + PPi [mitochondria]. (No18), encoded by SLC27A4.
- 1.8769e-05 prot_P42765 [extracellular] + pmet_HMR_6451 [mitochondria] → 5-carboxy-gamma-chromanol [mitochondria] + acetyl-CoA [mitochondria] + AMP [mitochondria] + H2O2 [mitochondria] + NADH [mitochondria] + PPi [mitochondria]. (No19), encoded by ACAA2.
- 1.0175e-05 prot_P42126 [extracellular] + pmet_HMR_6451 [mitochondria] → 5-carboxy-gamma-chromanol [mitochondria] + acetyl-CoA [mitochondria] + AMP [mitochondria] + H2O2 [mitochondria] + NADH [mitochondria] + PPi [mitochondria]. (No20), encoded by ECI1.
- 4.6296e-05 prot_Q4G176 [extracellular] + pmet_HMR_6451 [mitochondria] → 5-carboxy-gamma-chromanol [mitochondria] + acetyl-CoA [mitochondria] + AMP [mitochondria] + H2O2 [mitochondria] + NADH [mitochondria] + PPi [mitochondria]. (No21), encoded by ACSF3.
- 1.0175e-05 prot_O75521 [extracellular] + pmet_HMR_6451 [mitochondria] → 5-carboxy-gamma-chromanol [mitochondria] + acetyl-CoA [mitochondria] + AMP [mitochondria] + H2O2 [mitochondria] + NADH [mitochondria] + PPi [mitochondria]. (No22), encoded by ECI2.
- 4.5612e-06 prot_Q9UHK6 [extracellular] + pmet_HMR_6451 [mitochondria] → 5-carboxy-gamma-chromanol [mitochondria] + acetyl-CoA [mitochondria] + AMP [mitochondria] + H2O2 [mitochondria] + NADH [mitochondria] + PPi [mitochondria]. (No23), encoded by AMACR.
- 6.4094e-05 prot_Q9NUI1 [extracellular] + pmet_HMR_6451 [mitochondria] → 5-carboxy-gamma-chromanol [mitochondria] + acetyl-CoA [mitochondria] + AMP [mitochondria] + H2O2 [mitochondria] + NADH [mitochondria] + PPi [mitochondria]. (No24), encoded by DECR2.
- 1.5288e-07 prot_Q99714 [extracellular] + pmet_HMR_6450 [mitochondria] → 7-carboxy-gamma-tocotrienol [mitochondria] + AMP [mitochondria] + H2O2 [mitochondria] + NADH [mitochondria] + PPi [mitochondria] + propanoyl-CoA [mitochondria]. (No2), encoded by HSD17B10.
- 2.3837e-06 prot_P40939 [extracellular] + pmet_HMR_6450 [mitochondria] → 7-carboxy-gamma-tocotrienol [mitochondria] + AMP [mitochondria] + H2O2 [mitochondria] + NADH [mitochondria] + PPi [mitochondria] + propanoyl-CoA [mitochondria]. (No3), encoded by HADHA.
- 12.8601 prot_O15254 [extracellular] + pmet_HMR_6450 [mitochondria] → 7-carboxy-gamma-tocotrienol [mitochondria] + AMP [mitochondria] + H2O2 [mitochondria] + NADH [mitochondria] + PPi [mitochondria] + propanoyl-CoA [mitochondria]. (No4), encoded by ACOX3.
- 8.4175e-07 prot_O00154 [extracellular] + pmet_HMR_6450 [mitochondria] → 7-carboxy-gamma-tocotrienol [mitochondria] + AMP [mitochondria] + H2O2 [mitochondria] + NADH [mitochondria] + PPi [mitochondria] + propanoyl-CoA [mitochondria]. (No5), encoded by ACOT7.
- 1.5964e-07 prot_O14734 [extracellular] + pmet_HMR_6450 [mitochondria] → 7-carboxy-gamma-tocotrienol [mitochondria] + AMP [mitochondria] + H2O2 [mitochondria] + NADH [mitochondria] + PPi [mitochondria] + propanoyl-CoA [mitochondria]. (No6), encoded by ACOT8.
- 4.9017e-08 prot_P30084 [extracellular] + pmet_HMR_6450 [mitochondria] → 7-carboxy-gamma-tocotrienol [mitochondria] + AMP [mitochondria] + H2O2 [mitochondria] + NADH [mitochondria] + PPi [mitochondria] + propanoyl-CoA [mitochondria]. (No7), encoded by ECHS1.
- 4.6296e-05 prot_Q6PCB7 [extracellular] + pmet_HMR_6450 [mitochondria] → 7-carboxy-gamma-tocotrienol [mitochondria] + AMP [mitochondria] + H2O2 [mitochondria] + NADH [mitochondria] + PPi [mitochondria] + propanoyl-CoA [mitochondria]. (No8), encoded by SLC27A1.
- 1.4172e-06 prot_P51659 [extracellular] + pmet_HMR_6450 [mitochondria] → 7-carboxy-gamma-tocotrienol [mitochondria] + AMP [mitochondria] + H2O2 [mitochondria] + NADH [mitochondria] + PPi [mitochondria] + propanoyl-CoA [mitochondria]. (No9), encoded by HSD17B4.
- 1.8769e-05 prot_P55084 [extracellular] + pmet_HMR_6450 [mitochondria] → 7-carboxy-gamma-tocotrienol [mitochondria] + AMP [mitochondria] + H2O2 [mitochondria] + NADH [mitochondria] + PPi [mitochondria] + propanoyl-CoA [mitochondria]. (No10), encoded by HADHB.
- 1.5288e-07 prot_Q16836 [extracellular] + pmet_HMR_6450 [mitochondria] → 7-carboxy-gamma-tocotrienol [mitochondria] + AMP [mitochondria] + H2O2 [mitochondria] + NADH [mitochondria] + PPi [mitochondria] + propanoyl-CoA [mitochondria]. (No11), encoded by HADH.
- 0.0095785 prot_O14975 [extracellular] + pmet_HMR_6450 [mitochondria] → 7-carboxy-gamma-tocotrienol [mitochondria] + AMP [mitochondria] + H2O2 [mitochondria] + NADH [mitochondria] + PPi [mitochondria] + propanoyl-CoA [mitochondria]. (No12), encoded by SLC27A2.
- 4.6296e-05 prot_Q5K4L6 [extracellular] + pmet_HMR_6450 [mitochondria] → 7-carboxy-gamma-tocotrienol [mitochondria] + AMP [mitochondria] + H2O2 [mitochondria] + NADH [mitochondria] + PPi [mitochondria] + propanoyl-CoA [mitochondria]. (No13), encoded by SLC27A3.
- 4.6296e-05 prot_Q4L235 [extracellular] + pmet_HMR_6450 [mitochondria] → 7-carboxy-gamma-tocotrienol [mitochondria] + AMP [mitochondria] + H2O2 [mitochondria] + NADH [mitochondria] + PPi [mitochondria] + propanoyl-CoA [mitochondria]. (No14), encoded by AASDH.
- 12.8601 prot_Q15067 [extracellular] + pmet_HMR_6450 [mitochondria] → 7-carboxy-gamma-tocotrienol [mitochondria] + AMP [mitochondria] + H2O2 [mitochondria] + NADH [mitochondria] + PPi [mitochondria] + propanoyl-CoA [mitochondria]. (No15), encoded by ACOX1.
- 4.6296e-05 prot_Q96CM8 [extracellular] + pmet_HMR_6450 [mitochondria] → 7-carboxy-gamma-tocotrienol [mitochondria] + AMP [mitochondria] + H2O2 [mitochondria] + NADH [mitochondria] + PPi [mitochondria] + propanoyl-CoA [mitochondria]. (No16), encoded by ACSF2.
- 4.6296e-05 prot_Q6P1M0 [extracellular] + pmet_HMR_6450 [mitochondria] → 7-carboxy-gamma-tocotrienol [mitochondria] + AMP [mitochondria] + H2O2 [mitochondria] + NADH [mitochondria] + PPi [mitochondria] + propanoyl-CoA [mitochondria]. (No17), encoded by SLC27A4.
- 1.8769e-05 prot_P42765 [extracellular] + pmet_HMR_6450 [mitochondria] → 7-carboxy-gamma-tocotrienol [mitochondria] + AMP [mitochondria] + H2O2 [mitochondria] + NADH [mitochondria] + PPi [mitochondria] + propanoyl-CoA [mitochondria]. (No18), encoded by ACAA2.
- 4.6296e-05 prot_Q4G176 [extracellular] + pmet_HMR_6450 [mitochondria] → 7-carboxy-gamma-tocotrienol [mitochondria] + AMP [mitochondria] + H2O2 [mitochondria] + NADH [mitochondria] + PPi [mitochondria] + propanoyl-CoA [mitochondria]. (No19), encoded by ACSF3.
- 4.5612e-06 prot_Q9UHK6 [extracellular] + pmet_HMR_6450 [mitochondria] → 7-carboxy-gamma-tocotrienol [mitochondria] + AMP [mitochondria] + H2O2 [mitochondria] + NADH [mitochondria] + PPi [mitochondria] + propanoyl-CoA [mitochondria]. (No20), encoded by AMACR.
- 1.5288e-07 prot_Q99714 [extracellular] + pmet_HMR_6448 [mitochondria] → 9-carboxy-gamma-tocotrienol [mitochondria] + acetyl-CoA [mitochondria] + AMP [mitochondria] + H2O2 [mitochondria] + NADH [mitochondria] + PPi [mitochondria]. (No2), encoded by HSD17B10.
- 2.3837e-06 prot_P40939 [extracellular] + pmet_HMR_6448 [mitochondria] → 9-carboxy-gamma-tocotrienol [mitochondria] + acetyl-CoA [mitochondria] + AMP [mitochondria] + H2O2 [mitochondria] + NADH [mitochondria] + PPi [mitochondria]. (No3), encoded by HADHA.
- 12.8601 prot_O15254 [extracellular] + pmet_HMR_6448 [mitochondria] → 9-carboxy-gamma-tocotrienol [mitochondria] + acetyl-CoA [mitochondria] + AMP [mitochondria] + H2O2 [mitochondria] + NADH [mitochondria] + PPi [mitochondria]. (No4), encoded by ACOX3.
- 8.4175e-07 prot_O00154 [extracellular] + pmet_HMR_6448 [mitochondria] → 9-carboxy-gamma-tocotrienol [mitochondria] + acetyl-CoA [mitochondria] + AMP [mitochondria] + H2O2 [mitochondria] + NADH [mitochondria] + PPi [mitochondria]. (No5), encoded by ACOT7.
- 1.5964e-07 prot_O14734 [extracellular] + pmet_HMR_6448 [mitochondria] → 9-carboxy-gamma-tocotrienol [mitochondria] + acetyl-CoA [mitochondria] + AMP [mitochondria] + H2O2 [mitochondria] + NADH [mitochondria] + PPi [mitochondria]. (No6), encoded by ACOT8.
- 6.4094e-05 prot_Q16698 [extracellular] + pmet_HMR_6448 [mitochondria] → 9-carboxy-gamma-tocotrienol [mitochondria] + acetyl-CoA [mitochondria] + AMP [mitochondria] + H2O2 [mitochondria] + NADH [mitochondria] + PPi [mitochondria]. (No7), encoded by DECR1.
- 4.9017e-08 prot_P30084 [extracellular] + pmet_HMR_6448 [mitochondria] → 9-carboxy-gamma-tocotrienol [mitochondria] + acetyl-CoA [mitochondria] + AMP [mitochondria] + H2O2 [mitochondria] + NADH [mitochondria] + PPi [mitochondria]. (No8), encoded by ECHS1.
- 4.6296e-05 prot_Q6PCB7 [extracellular] + pmet_HMR_6448 [mitochondria] → 9-carboxy-gamma-tocotrienol [mitochondria] + acetyl-CoA [mitochondria] + AMP [mitochondria] + H2O2 [mitochondria] + NADH [mitochondria] + PPi [mitochondria]. (No9), encoded by SLC27A1.
- 1.4172e-06 prot_P51659 [extracellular] + pmet_HMR_6448 [mitochondria] → 9-carboxy-gamma-tocotrienol [mitochondria] + acetyl-CoA [mitochondria] + AMP [mitochondria] + H2O2 [mitochondria] + NADH [mitochondria] + PPi [mitochondria]. (No10), encoded by HSD17B4.
- 1.8769e-05 prot_P55084 [extracellular] + pmet_HMR_6448 [mitochondria] → 9-carboxy-gamma-tocotrienol [mitochondria] + acetyl-CoA [mitochondria] + AMP [mitochondria] + H2O2 [mitochondria] + NADH [mitochondria] + PPi [mitochondria]. (No11), encoded by HADHB.
- 1.5288e-07 prot_Q16836 [extracellular] + pmet_HMR_6448 [mitochondria] → 9-carboxy-gamma-tocotrienol [mitochondria] + acetyl-CoA [mitochondria] + AMP [mitochondria] + H2O2 [mitochondria] + NADH [mitochondria] + PPi [mitochondria]. (No12), encoded by HADH.
- 0.0095785 prot_O14975 [extracellular] + pmet_HMR_6448 [mitochondria] → 9-carboxy-gamma-tocotrienol [mitochondria] + acetyl-CoA [mitochondria] + AMP [mitochondria] + H2O2 [mitochondria] + NADH [mitochondria] + PPi [mitochondria]. (No13), encoded by SLC27A2.
- 4.6296e-05 prot_Q5K4L6 [extracellular] + pmet_HMR_6448 [mitochondria] → 9-carboxy-gamma-tocotrienol [mitochondria] + acetyl-CoA [mitochondria] + AMP [mitochondria] + H2O2 [mitochondria] + NADH [mitochondria] + PPi [mitochondria]. (No14), encoded by SLC27A3.
- 4.6296e-05 prot_Q4L235 [extracellular] + pmet_HMR_6448 [mitochondria] → 9-carboxy-gamma-tocotrienol [mitochondria] + acetyl-CoA [mitochondria] + AMP [mitochondria] + H2O2 [mitochondria] + NADH [mitochondria] + PPi [mitochondria]. (No15), encoded by AASDH.
- 12.8601 prot_Q15067 [extracellular] + pmet_HMR_6448 [mitochondria] → 9-carboxy-gamma-tocotrienol [mitochondria] + acetyl-CoA [mitochondria] + AMP [mitochondria] + H2O2 [mitochondria] + NADH [mitochondria] + PPi [mitochondria]. (No16), encoded by ACOX1.
- 4.6296e-05 prot_Q96CM8 [extracellular] + pmet_HMR_6448 [mitochondria] → 9-carboxy-gamma-tocotrienol [mitochondria] + acetyl-CoA [mitochondria] + AMP [mitochondria] + H2O2 [mitochondria] + NADH [mitochondria] + PPi [mitochondria]. (No17), encoded by ACSF2.
- 4.6296e-05 prot_Q6P1M0 [extracellular] + pmet_HMR_6448 [mitochondria] → 9-carboxy-gamma-tocotrienol [mitochondria] + acetyl-CoA [mitochondria] + AMP [mitochondria] + H2O2 [mitochondria] + NADH [mitochondria] + PPi [mitochondria]. (No18), encoded by SLC27A4.
- 1.8769e-05 prot_P42765 [extracellular] + pmet_HMR_6448 [mitochondria] → 9-carboxy-gamma-tocotrienol [mitochondria] + acetyl-CoA [mitochondria] + AMP [mitochondria] + H2O2 [mitochondria] + NADH [mitochondria] + PPi [mitochondria]. (No19), encoded by ACAA2.
- 1.0175e-05 prot_P42126 [extracellular] + pmet_HMR_6448 [mitochondria] → 9-carboxy-gamma-tocotrienol [mitochondria] + acetyl-CoA [mitochondria] + AMP [mitochondria] + H2O2 [mitochondria] + NADH [mitochondria] + PPi [mitochondria]. (No20), encoded by ECI1.
- 4.6296e-05 prot_Q4G176 [extracellular] + pmet_HMR_6448 [mitochondria] → 9-carboxy-gamma-tocotrienol [mitochondria] + acetyl-CoA [mitochondria] + AMP [mitochondria] + H2O2 [mitochondria] + NADH [mitochondria] + PPi [mitochondria]. (No21), encoded by ACSF3.
- 1.0175e-05 prot_O75521 [extracellular] + pmet_HMR_6448 [mitochondria] → 9-carboxy-gamma-tocotrienol [mitochondria] + acetyl-CoA [mitochondria] + AMP [mitochondria] + H2O2 [mitochondria] + NADH [mitochondria] + PPi [mitochondria]. (No22), encoded by ECI2.
- 4.5612e-06 prot_Q9UHK6 [extracellular] + pmet_HMR_6448 [mitochondria] → 9-carboxy-gamma-tocotrienol [mitochondria] + acetyl-CoA [mitochondria] + AMP [mitochondria] + H2O2 [mitochondria] + NADH [mitochondria] + PPi [mitochondria]. (No23), encoded by AMACR.
- 6.4094e-05 prot_Q9NUI1 [extracellular] + pmet_HMR_6448 [mitochondria] → 9-carboxy-gamma-tocotrienol [mitochondria] + acetyl-CoA [mitochondria] + AMP [mitochondria] + H2O2 [mitochondria] + NADH [mitochondria] + PPi [mitochondria]. (No24), encoded by DECR2.
- 13-carboxy-gamma-tocopherol + ATP + CoA + H+ + H2O + NAD+ + O2 → 11-carboxy-gamma-chromanol + AMP + H2O2 + NADH + PPi + propanoyl-CoA in the mitochondria. HMR_6470, no gene assigned.
- 11-carboxy-gamma-chromanol + ATP + CoA + H+ + H2O + NAD+ + O2 → pmet_HMR_6471 in the mitochondria. (arm), encoded by ACAA1 or HSD17B10 or HADHA or ACOX3 or ACOT7 or ACOT8 or ECHS1 or SLC27A1 or HSD17B4 or HADHB or HADH or SLC27A2 or SLC27A3 or AASDH or ACOX1 or ACSF2 or SLC27A4 or ACAA2 or ACSF3 or AMACR.
- 1.8769e-05 prot_P09110 [extracellular] + pmet_HMR_6471 [mitochondria] → 9-carboxy-gamma-chromanol [mitochondria] + acetyl-CoA [mitochondria] + AMP [mitochondria] + H2O2 [mitochondria] + NADH [mitochondria] + PPi [mitochondria]. (No1), encoded by ACAA1.
- 9-carboxy-gamma-chromanol + ATP + CoA + H+ + H2O + NAD+ + O2 → pmet_HMR_6472 in the mitochondria. (arm), encoded by ACAA1 or HSD17B10 or HADHA or ACOX3 or ACOT7 or ACOT8 or ECHS1 or SLC27A1 or HSD17B4 or HADHB or HADH or SLC27A2 or SLC27A3 or AASDH or ACOX1 or ACSF2 or SLC27A4 or ACAA2 or ACSF3 or AMACR.
- 1.8769e-05 prot_P09110 [extracellular] + pmet_HMR_6472 [mitochondria] → 7-carboxy-gamma-chromanol [mitochondria] + AMP [mitochondria] + H2O2 [mitochondria] + NADH [mitochondria] + PPi [mitochondria] + propanoyl-CoA [mitochondria]. (No1), encoded by ACAA1.
- 7-carboxy-gamma-chromanol + ATP + CoA + H+ + H2O + NAD+ + O2 → pmet_HMR_6473 in the mitochondria. (arm), encoded by ACAA1 or HSD17B10 or HADHA or ACOX3 or ACOT7 or ACOT8 or ECHS1 or SLC27A1 or HSD17B4 or HADHB or HADH or SLC27A2 or SLC27A3 or AASDH or ACOX1 or ACSF2 or SLC27A4 or ACAA2 or ACSF3 or AMACR.
- 1.8769e-05 prot_P09110 [extracellular] + pmet_HMR_6473 [mitochondria] → 5-carboxy-gamma-chromanol [mitochondria] + acetyl-CoA [mitochondria] + AMP [mitochondria] + H2O2 [mitochondria] + NADH [mitochondria] + PPi [mitochondria]. (No1), encoded by ACAA1.
- 1.5288e-07 prot_Q99714 [extracellular] + pmet_HMR_6473 [mitochondria] → 5-carboxy-gamma-chromanol [mitochondria] + acetyl-CoA [mitochondria] + AMP [mitochondria] + H2O2 [mitochondria] + NADH [mitochondria] + PPi [mitochondria]. (No2), encoded by HSD17B10.
- 2.3837e-06 prot_P40939 [extracellular] + pmet_HMR_6473 [mitochondria] → 5-carboxy-gamma-chromanol [mitochondria] + acetyl-CoA [mitochondria] + AMP [mitochondria] + H2O2 [mitochondria] + NADH [mitochondria] + PPi [mitochondria]. (No3), encoded by HADHA.
- 12.8601 prot_O15254 [extracellular] + pmet_HMR_6473 [mitochondria] → 5-carboxy-gamma-chromanol [mitochondria] + acetyl-CoA [mitochondria] + AMP [mitochondria] + H2O2 [mitochondria] + NADH [mitochondria] + PPi [mitochondria]. (No4), encoded by ACOX3.
- 8.4175e-07 prot_O00154 [extracellular] + pmet_HMR_6473 [mitochondria] → 5-carboxy-gamma-chromanol [mitochondria] + acetyl-CoA [mitochondria] + AMP [mitochondria] + H2O2 [mitochondria] + NADH [mitochondria] + PPi [mitochondria]. (No5), encoded by ACOT7.

Subsystem: Vitamin E metabolism